Pentose and glucuronate interconversions in Lactiplantibacillus plantarum
Subsystem of Lactobacillus plantarum strain AG30 (Tjmoutinho/Lactobacillus), a genome-scale metabolic model of Lactiplantibacillus plantarum. It holds 11 reactions and 16 genes.
The model file names no subsystems; reactions are grouped by the subsystem or pathway that their identifiers have in BiGG, VMH, KEGG or MetaCyc, so a group may be only a fragment of its pathway.

1. Xylitol:NAD+ 2-oxidoreductase (D-xylulose-forming) (rxn01385_c), EC 1.1.1.9
   NAD + Xylitol ⇌ NADH + H+ + D-Lyxulose  (cytosol)
   Genes: 1590_._141_._peg_._1129

2. D-xylose aldose-ketose-isomerase (rxn01044_c), EC 5.3.1.5
   Xylose ⇌ D-Lyxulose  (cytosol)
   Genes: 1590_._141_._peg_._2712

3. ATP:D-ribulose 5-phosphotransferase (rxn01114_c), EC 2.7.1.16, 2.7.1.47
   ATP + D-Ribulose ⇌ ADP + H+ + D-Ribulose5-phosphate  (cytosol)
   Genes: 1590_._141_._peg_._1789 or 1590_._141_._peg_._1645

4. UTP:alpha-D-glucose-1-phosphate uridylyltransferase (rxn00213_c), EC 2.7.7.9
   UTP + Glucose-1-phosphate ⇌ PPi + UDP-glucose  (cytosol)
   Genes: 1590_._141_._peg_._1157

5. 2-Dehydro-3-deoxy-D-gluconate:NAD+ 5-oxidoreductase (rxn01124_c), EC 1.1.1.125, 1.1.1.127
   NAD + 2-keto-3-deoxygluconate ⇌ NADH + H+ + 2,5-Diketo-3-deoxy-D-gluconate  (cytosol)
   Genes: 1590_._141_._peg_._1831 or 1590_._141_._peg_._1831

6. L-Arabitol:NADP+ 1-oxidoreductase (rxn01291_c), EC 1.1.1.21
   NADP + L-Lyxitol ⇌ NADPH + H+ + L-Arabinose  (cytosol)
   Genes: 1590_._141_._peg_._1619 or 1590_._141_._peg_._1921 or 1590_._141_._peg_._2390

7. L-Arabinose aldose-ketose-isomerase (rxn01292_c), EC 5.3.1.4
   L-Arabinose ⇌ L-Ribulose  (cytosol)
   Genes: 1590_._141_._peg_._1791 or 1590_._141_._peg_._2823

8. ATP:L-ribulose 5-phosphotransferase (rxn01763_c), EC 2.7.1.16
   ATP + L-Ribulose ⇌ ADP + H+ + L-ribulose-5-phosphate  (cytosol)
   Genes: 1590_._141_._peg_._1789

9. L-ribulose-5-phosphate 4-epimerase (rxn04082_c), EC 5.1.3.4
   L-ribulose-5-phosphate ⇌ D-Xylulose5-phosphate  (cytosol)
   Genes: 1590_._141_._peg_._1790

10. L-ribulose-5-phosphate 3-epimerase (rxn02321_c), EC 5.-.-.-, 5.1.3.1, 5.1.3.22
   L-ribulose-5-phosphate ⇌ L-Xylulose 5-phosphate  (cytosol)
   Genes: 1590_._141_._peg_._1844 or 1590_._141_._peg_._605

11. L-xylulose 1-phosphate glycolaldehyde-lyase (glycerone-phosphate-forming) (rxn01308_c), EC 4.1.2.19
   L-Xylulose 1-phosphate ⇌ Glycerone-phosphate + Glycolaldehyde  (cytosol)
   Genes: 1590_._141_._peg_._1794 or 1590_._141_._peg_._2592

Genes: 1590_._141_._peg_._1129, 1590_._141_._peg_._1790, 1590_._141_._peg_._1789, 1590_._141_._peg_._1645, 1590_._141_._peg_._1791, 1590_._141_._peg_._2823, 1590_._141_._peg_._2712, 1590_._141_._peg_._1157, 1590_._141_._peg_._1831, 1590_._141_._peg_._1844, 1590_._141_._peg_._605, 1590_._141_._peg_._1619, 1590_._141_._peg_._1921, 1590_._141_._peg_._2390, 1590_._141_._peg_._1794, 1590_._141_._peg_._2592